GCF_001425355 (apachecolab/GEM-Generation-Pipeline): Amino Acid Metabolism
Organism: an organism or community that the file does not name
31 reactions and 8 genes.
The model file names no subsystems; reactions are grouped by the subsystem or pathway that their identifiers have in BiGG, VMH, KEGG or MetaCyc, so a group may be only a fragment of its pathway.

- (S)-2-Acetolactate + Thiamine diphosphate <-> Hydroxy ethyl Thiamin diphosphate + Pyruvate in the cytosol. Acetolactate synthase (EC 2.2.1.6), encoded by WP_055981071.1.
- Gly asn L + H2O <-> L-Asparagine + Glycine in the cytosol. Aminopeptidase, no gene assigned.
- Gly asp L + H2O <-> L-Aspartate + Glycine in the cytosol. Aminopeptidase, no gene assigned.
- Ala L asp L + H2O <-> L-Alanine + L-Aspartate in the cytosol. Aminopeptidase, no gene assigned.
- L-Alanine + H2O + Nicotinamide adenine dinucleotide -> H+ + Nicotinamide adenine dinucleotide - reduced + Ammonium + Pyruvate in the cytosol. L-alanine dehydrogenase (EC 1.4.1.1), encoded by WP_055983269.1. Rhea 18405, 18406; KEGG R00396; MetaNetX MNXR95687.
- Ala-Gln + H2O <-> L-Alanine + L-Glutamine in the cytosol. Aminopeptidase, no gene assigned.
- H2O + H+ + Met L ala L C8H16N2O3S <-> L-Alanine + L-Methionine in the cytosol. Aminopeptidase, no gene assigned.
- Ala-L-Thr-L + H2O <-> L-Alanine + L-Threonine in the cytosol. Aminopeptidase, no gene assigned.
- L-alanylglycine + H2O <-> L-Alanine + Glycine in the cytosol. Aminopeptidase, no gene assigned.
- Ala L glu L + H2O <-> L-Alanine + L-Glutamate in the cytosol. Aminopeptidase, no gene assigned.
- Ala-Leu + H2O <-> L-Alanine + L-Leucine in the cytosol. Aminopeptidase, no gene assigned.
- Ala-His + H2O <-> L-Alanine + L-Histidine in the cytosol. Aminopeptidase, no gene assigned.
- Gly-Leu + H2O <-> Glycine + L-Leucine + H+ in the cytosol. Gly-Leu aminopeptidase, no gene assigned.
- Gly-Gln + H2O <-> L-Glutamine + Glycine in the cytosol. Aminopeptidase, no gene assigned.
- 2 ATP + L-Glutamine + H2O + Bicarbonate -> 2 ADP + Carbamoyl phosphate + L-Glutamate + 2 H+ + Phosphate in the cytosol. Carbamoyl-phosphate synthase (glutamine-hydrolysing), encoded by WP_055979815.1 and WP_055979818.1.
- Gly glu L + H2O <-> L-Glutamate + Glycine in the cytosol. Aminopeptidase, no gene assigned.
- Gly-Met + H2O <-> Glycine + L-Methionine in the cytosol. Aminopeptidase, no gene assigned.
- Gly-Cys + H2O <-> L-Cysteine + Glycine + H+ in the cytosol. Gly-Cys aminopeptidase, no gene assigned.
- Gly-Phe + H2O <-> Glycine + L-Phenylalanine + H+ in the cytosol. Gly-Phe aminopeptidase, no gene assigned.
- Gly-Tyr + H2O <-> Glycine + L-Tyrosine + H+ in the cytosol. Gly-Try aminopeptidase, no gene assigned.
- H2O + L-Threonine O-3-phosphate <-> Phosphate + L-Threonine in the cytosol. Phospho-threonine phosphatase, no gene assigned.
- L-Aspartate + ATP + L-Citrulline -> AMP + N(omega)-(L-Arginino)succinate + Diphosphate + H+ in the cytosol. Argininosuccinate synthase, reversible, encoded by WP_055979849.1.
- Gly pro L C7H12N2O3 + H2O -> Glycine + H+ + L-Proline in the cytosol. Aminopeptidase, no gene assigned.
- H2O + Lysine-glutamine-glycine tripeptide -> L-Glutamate + Glycine + L-Lysine in the cytosol. Aminopeptidase, no gene assigned.
- Glycine-glycine-glutamine tripeptide + H2O -> L-Glutamine + 2 Glycine in the cytosol. Aminopeptidase, no gene assigned.
- H2O + Serine-glutamine-glycine tripeptide -> L-Glutamate + Glycine + L-Serine in the cytosol. Aminopeptidase, no gene assigned.
- O-Acetyl-L-serine + L-Homocysteine -> Acetate + L-Cystathionine + H+ in the cytosol. Cystathionine gamma-lyase, encoded by WP_055987991.1.
- 3-Carboxy-2-hydroxy-4-methylpentanoate + Nicotinamide adenine dinucleotide -> (2S)-2-isopropyl-3-oxosuccinate + H+ + Nicotinamide adenine dinucleotide - reduced in the cytosol. 3-isopropylmalate dehydrogenase, encoded by WP_055987026.1.
- (2S)-2-isopropyl-3-oxosuccinate + H+ -> 4-Methyl-2-oxopentanoate + CO2 in the cytosol. (2S)-2-isopropyl-3-oxosuccinate decarboxylation (spontaneous), no gene assigned.
- H2O + 1-(5-Phosphoribosyl)-ATP -> Diphosphate + 1-(5-Phosphoribosyl)-AMP + H+ in the cytosol. Phosphoribosyl-ATP pyrophosphatase, encoded by WP_055987012.1.
- H2O + O-Phospho-L-homoserine -> Phosphate + L-Threonine in the cytosol. Threonine synthase, no gene assigned.

Genes: WP_055981071.1, WP_055983269.1, WP_055979849.1, WP_055979815.1, WP_055979818.1, WP_055987991.1, WP_055987026.1, WP_055987012.1